Pathway: Ubiquinone and other terpenoid-quinone biosynthesis - Acinetobacter sp. Z1
KEGG pathway acik00130
Organism: Acinetobacter sp. Z1 (Prokaryotes > Bacteria > other Gammaproteobacteria > Acinetobacter)
Derived from the reference map by orthology, which does not show that the pathway is active here.
Only part of this genome's gene assignments is listed here.
Class: Metabolism > Metabolism of cofactors and vitamins

Ubiquinone (UQ), also called coenzyme Q, and plastoquinone (PQ) are electron carriers in oxidative phosphorylation and photosynthesis, respectively. The quinoid nucleus of ubiquinone is derived from the shikimate pathway; 4-hydroxybenzoate is directly formed from chorismate in bacteria, while it can be formed from either chorismate or tyrosine in yeast. The following biosynthesis of terpenoid moiety involves reactions of prenylation, decarboxylation, and three hydroxylations alternating with three methylations. The order of these reactions are somewhat different between bacteria and yeast. Phylloquinone (vitamin K1), menaquinone (vitamin K2), and tocopherol (vitamin E) are fat-soluble vitamins. Phylloquinone is a compound present in all photosynthetic plants serving as a cofactor for photosystem I-mediated electron transport. Menaquinone is an obligatory component of the electron-transfer pathway in bacteria.

Reactions:
4-Hydroxybenzoate + all-trans-Polyprenyl diphosphate => 4-Hydroxy-3-polyprenylbenzoate. all-trans-Polyprenyl diphosphate + 4-Hydroxybenzoate <=> 4-Hydroxy-3-polyprenylbenzoate + Diphosphate (R05000, EC 2.5.1.39). Catalysed by 4-hydroxybenzoate polyprenyltransferase: ubiA (NGC85_11520).
2-Polyprenyl-6-hydroxyphenol => 2-Polyprenyl-6-methoxyphenol. 2-Polyprenyl-6-hydroxyphenol + S-Adenosyl-L-methionine <=> 2-Polyprenyl-6-methoxyphenol + S-Adenosyl-L-homocysteine (R08769, EC 2.1.1.222). Catalysed by 2-polyprenyl-6-hydroxyphenyl methylase / 3-demethylubiquinone-9 3-methyltransferase: ubiG (NGC85_16585).
2-Polyprenyl-6-methoxyphenol => 2-Methoxy-6-all-trans-polyprenyl-1,4-benzoquinol. 2-Polyprenyl-6-methoxyphenol + Oxygen <=> 2-Methoxy-6-all-trans-polyprenyl-1,4-benzoquinol + H2O (R12658, EC 1.14.13.-). Catalysed by 2-octaprenyl-6-methoxyphenol hydroxylase: ubiH (NGC85_11795).
3-Demethylubiquinol => Ubiquinol. S-Adenosyl-L-methionine + 3-Demethylubiquinol <=> S-Adenosyl-L-homocysteine + Ubiquinol (R12657, EC 2.1.1.64). Catalysed by 2-polyprenyl-6-hydroxyphenyl methylase / 3-demethylubiquinone-9 3-methyltransferase: ubiG.
2-Polyprenyl-6-methoxyphenol + Oxygen <=> 2-Polyprenyl-6-methoxy-1,4-benzoquinone + H2O (R08773, EC 1.14.13.-). Catalysed by 2-octaprenyl-6-methoxyphenol hydroxylase: ubiH.
